AGORA2 Escherichia coli FRIK1990: Glycerophospholipid metabolism (part 1 of 2)
Organism: Escherichia coli FRIK1990
209 reactions and 76 genes.

1. 2-Acyl-1-(1-alkenyl)-sn-glycero-3-phosphate hydrolase
   2-Acyl-1-(1-Alkenyl)-Sn-Glycero-3-Phosphate + H2O ⇌ 1-Alkenyl-2-acylglycerol + 2 H+ + phosphate  (cytosol)
   Genes: WP_001302045.1

2. CDPcholine:1-alkenyl-2-acylglycerol cholinephosphotransferase
   1-Alkenyl-2-acylglycerol + CDPcholine ⇌ Choline plasmalogen + CMP + H+  (cytosol)
   Genes: WP_001295633.1

3. Acetyl-CoA:1-alkyl-sn-glycero-3-phosphate 2-O-acetyltransferase
   1-alkyl-sn-glycerol 3-phosphate(1-) + Acetyl-CoA + H+ ⇌ 2-Acetyl-1-alkyl-sn-glycero-3-phosphate + CoA  (cytosol)
   Genes: ECFRIK1990_RS12755 or WP_000989419.1

4. 14-methyl-hexa-decanoyl-ACP[acyl-carrier-protein] transferase, EC 2.3.1.180
   14-methyl-hexa-decanoyl-ACP + CoA ⇌ acyl carrier protein + fa12coa,Anteiso-C17:0 CoA Anteisoheptadecanoyl-CoA  (cytosol)
   Genes: ECFRIK1990_RS30920 or ECFRIK1990_RS06710 or ECFRIK1990_RS07590

5. 2-methylbutanoyl-CoA[acyl-carrier-protein] transferase, EC 2.3.1.180
   2-methylbutanoyl-CoA(4-) + acyl carrier protein ⇌ 2-methylbutanoyl-ACP,2-methylbutyryl-ACP + CoA  (cytosol)
   Genes: ECFRIK1990_RS30920 or ECFRIK1990_RS06710 or ECFRIK1990_RS07590

6. 12-methyl-tetra-decanoyl-ACP[acyl-carrier-protein] transferase, EC 2.3.1.180
   12-methyl-tetra-decanoyl-ACP + CoA ⇌ acyl carrier protein + fa4coa,Anteiso-C15:0 CoA Anteisopentadecanoyl-CoA  (cytosol)
   Genes: ECFRIK1990_RS07590 or ECFRIK1990_RS06710 or ECFRIK1990_RS30920

7. 2-methylpropionyl-CoA[acyl-carrier-protein] transferase, EC 2.3.1.180
   acyl carrier protein + isobutyryl-CoA(4-) ⇌ 2-methylpropionyl-ACP,isobutyryl-ACP + CoA  (cytosol)
   Genes: ECFRIK1990_RS07590 or ECFRIK1990_RS06710 or ECFRIK1990_RS30920

8. 14-methyl-pentadecanoyl-ACP[acyl-carrier-protein] transferase, EC 2.3.1.180
   14-methyl-pentadecanoyl-ACP + CoA ⇌ acyl carrier protein + fa6coa,Iso-C16:0 CoA Isohexadecanoyl-CoA  (cytosol)
   Genes: ECFRIK1990_RS07590 or ECFRIK1990_RS06710 or ECFRIK1990_RS30920

9. 15-methyl-hexa-decanoyl-ACP[acyl-carrier-protein] transferase, EC 2.3.1.180
   15-methyl-hexa-decanoyl-ACP + CoA ⇌ acyl carrier protein + fa11coa, Iso-C17:0 CoA Isoheptadecanoyl-CoA  (cytosol)
   Genes: ECFRIK1990_RS06710 or ECFRIK1990_RS07590 or ECFRIK1990_RS30920

10. 13-methyl-tetra-decanoyl-ACP[acyl-carrier-protein] transferase, EC 2.3.1.180
   13-methyl-tetra-decanoyl-ACP + CoA ⇌ acyl carrier protein + fa3coa,Iso-C15:0 CoA Isopentadecanoyl-CoA  (cytosol)
   Genes: ECFRIK1990_RS30920 or ECFRIK1990_RS07590 or ECFRIK1990_RS06710

11. 12-methyl-tridecanoyl-ACP[acyl-carrier-protein] transferase, EC 2.3.1.180
   12-methyl-tridecanoyl-ACP + CoA ⇌ acyl carrier protein + fa1coa,Iso-C14:0 CoA Isotetradecanoyl-CoA  (cytosol)
   Genes: ECFRIK1990_RS30920 or ECFRIK1990_RS07590 or ECFRIK1990_RS06710

12. 3-methylbutanoyl-CoA[acyl-carrier-protein] transferase, EC 2.3.1.180
   acyl carrier protein + Isovaleryl-CoA ⇌ 3-methylbutanoyl-ACP,isovaleryl-ACP + CoA  (cytosol)
   Genes: ECFRIK1990_RS30920 or ECFRIK1990_RS06710 or ECFRIK1990_RS07590

13. hexadecanoyl-ACP[acyl-carrier-protein] transferase, EC 2.3.1.180
   CoA + Palmitoyl-ACP (n-C16:0ACP) ⇌ acyl carrier protein + Palmitoyl-CoA (n-C16:0CoA)  (cytosol)
   Genes: ECFRIK1990_RS30920 or ECFRIK1990_RS07590 or ECFRIK1990_RS06710

14. stearyl-ACP[acyl-carrier-protein] transferase, EC 2.3.1.180
   CoA + Octadecanoyl-ACP (n-C18:0ACP) ⇌ acyl carrier protein + Stearoyl-CoA (n-C18:0CoA)  (cytosol)
   Genes: ECFRIK1990_RS07590 or ECFRIK1990_RS06710 or ECFRIK1990_RS30920

15. tetradecanoyl-ACP[acyl-carrier-protein] transferase, EC 2.3.1.180
   CoA + Myristoyl-ACP (n-C14:0ACP) ⇌ acyl carrier protein + Tetradecanoyl-CoA (n-C14:0CoA)  (cytosol)
   Genes: ECFRIK1990_RS30920 or ECFRIK1990_RS07590 or ECFRIK1990_RS06710

16. myristoyl-1-acylglycerol-3-phosphate O-acyltransferase, EC 2.3.1.51
   1-tetradecanoyl-sn-glycerol 3-phosphate + Tetradecanoyl-CoA (n-C14:0CoA) → CoA + 1,2-ditetradecanoyl-sn-glycerol 3-phosphate  (cytosol)
   Genes: WP_001412666.1 or WP_000965712.1 or ECFRIK1990_RS20600

17. CDP-diacylglycerol synthetase (n-C14:0), EC 2.7.7.41
   CTP + H+ + 1,2-ditetradecanoyl-sn-glycerol 3-phosphate → CDP-1,2-ditetradecanoylglycerol + Diphosphate  (cytosol)
   Genes: ECFRIK1990_RS10420 or ECFRIK1990_RS00790 or WP_000922446.1 or WP_000890958.1

18. CDP-Diacylglycerol pyrophostatase (n-C14:0), EC 3.6.1.26
   CDP-1,2-ditetradecanoylglycerol + H2O → CMP + 2 H+ + 1,2-ditetradecanoyl-sn-glycerol 3-phosphate  (cytosol)
   Genes: ECFRIK1990_RS25630 or WP_000708998.1

19. Phosphatidylglycerol synthase (n-C14:0), EC 2.7.8.5
   CDP-1,2-ditetradecanoylglycerol + Glycerol 3-phosphate → CMP + H+ + Phosphatidylglycerophosphate (ditetradecanoyl, n-C14:0)  (cytosol)
   Genes: ECFRIK1990_RS10415 or ECFRIK1990_RS13630 or WP_001160187.1

20. phosphatidylglycerol phosphate phosphatase (n-C14:0), EC 3.1.3.27
   H2O + Phosphatidylglycerophosphate (ditetradecanoyl, n-C14:0) → Phosphatidylglycerol (ditetradecanoyl, n-C14:0) + phosphate  (cytosol)
   Genes: (ECFRIK1990_RS02450 or WP_000154043.1) or (ECFRIK1990_RS09845 or WP_001256538.1)

21. myristoyl-cardiolipin synthase, EC 2.7.8.-
   2 Phosphatidylglycerol (ditetradecanoyl, n-C14:0) ⇌ cardiolipin (tetratetradecanoyl, n-C14:0) + Glycerol  (cytosol)
   Genes: ECFRIK1990_RS04660 or ECFRIK1990_RS09025

22. palmitoyl-cardiolipin synthase, EC 2.7.8.-
   2 Phosphatidylglycerol (dihexadecanoyl, n-C16:0) ⇌ cardiolipin (tetrahexadecanoyl, n-C16:0) + Glycerol  (cytosol)
   Genes: ECFRIK1990_RS04660 or ECFRIK1990_RS09025

23. stearoyl-cardiolipin synthase, EC 2.7.8.-
   2 Phosphatidylglycerol (dioctadecanoyl, n-C18:0) ⇌ cardiolipin (tetraoctadecanoyl, n-C18:0) + Glycerol  (cytosol)
   Genes: ECFRIK1990_RS04660 or ECFRIK1990_RS09025

24. anteisopentadecanoyl-cardiolipin synthase, EC 2.7.8.-
   2 Phosphatidylglycerol (12-methyl-tetradecanoyl, anteiso-C15) ⇌ cardiolipin (12-methyl-tetradecanoyl, anteiso-C15) + Glycerol  (cytosol)
   Genes: ECFRIK1990_RS04660 or ECFRIK1990_RS09025

25. anteisoheptadecanoyl-cardiolipin synthase, EC 2.7.8.-
   2 Phosphatidylglycerol (14-methyl-hexadecanoyl, anteiso-C17) ⇌ cardiolipin (14-methyl-hexadecanoyl, anteiso-C17) + Glycerol  (cytosol)
   Genes: ECFRIK1990_RS09025 or ECFRIK1990_RS04660

26. isotetradecanoyl-cardiolipin synthase, EC 2.7.8.-
   2 Phosphatidylglycerol (12-methyltridecanoyl, iso-C14) ⇌ cardiolipin (12-methyl-tridecanoyl, iso-C14) + Glycerol  (cytosol)
   Genes: ECFRIK1990_RS04660 or ECFRIK1990_RS09025

27. isopentadecanoyl-cardiolipin synthase, EC 2.7.8.-
   2 Phosphatidylglycerol (13-methyltetradecanoyl, iso-C15) ⇌ cardiolipin (13-methyl-tetradecanoyl, iso-C15) + Glycerol  (cytosol)
   Genes: ECFRIK1990_RS09025 or ECFRIK1990_RS04660

28. isohexadecanoyl-cardiolipin synthase, EC 2.7.8.-
   2 Phosphatidylglycerol (14-methylpentadecanoyl, iso-C16) ⇌ cardiolipin (14-methyl-pentadecanoyl, iso-C16) + Glycerol  (cytosol)
   Genes: ECFRIK1990_RS09025 or ECFRIK1990_RS04660

29. isoheptadecanoyl-cardiolipin synthase, EC 2.7.8.-
   2 Phosphatidylglycerol (15-methyl-hexadecanoyl, iso-C17) ⇌ cardiolipin (15-methyl-hexadecanoyl, iso-C17) + Glycerol  (cytosol)
   Genes: ECFRIK1990_RS09025 or ECFRIK1990_RS04660

30. Glycerol dehydrogenase, EC 1.1.1.6
   Glycerol + NAD+ → glycerone + H+ + NADH  (cytosol)
   Genes: (ECFRIK1990_RS03320 or WP_000374012.1 or ECFRIK1990_RS25815) or (WP_000374012.1 or ECFRIK1990_RS25815 or ECFRIK1990_RS03320)

31. Glycerol Kinase, EC 2.7.1.30
   ATP + Glycerol → ADP + Glycerol 3-phosphate + H+  (cytosol)
   Genes: ECFRIK1990_RS25670 or WP_000136788.1

32. glycerol-3-phosphate acyltransferase (C12:0), EC 2.3.1.15
   Dodecanoyl-ACP (n-C12:0ACP) + Glycerol 3-phosphate → 1-acyl-sn-glycerol 3-phosphate(2-) + acyl carrier protein  (cytosol)
   Genes: (ECFRIK1990_RS26325 or WP_001272796.1) or (ECFRIK1990_RS20810 and ECFRIK1990_RS07580)

33. 1-tetradecanoyl-sn-glycerol 3-phosphate O-acyltransferase (n-C12:0), EC 2.3.1.51
   1-acyl-sn-glycerol 3-phosphate(2-) + Dodecanoyl-ACP (n-C12:0ACP) → acyl carrier protein + 1,2-didodecanoyl-sn-glycerol 3-phosphate  (cytosol)
   Genes: WP_001412666.1 or WP_000965712.1 or ECFRIK1990_RS20600

34. CDP-diacylglycerol synthetase (n-C12:0), EC 2.7.7.41
   CTP + H+ + 1,2-didodecanoyl-sn-glycerol 3-phosphate → CDP-1,2-didodecanoylglycerol + Diphosphate  (cytosol)
   Genes: WP_000922446.1 or ECFRIK1990_RS10420 or ECFRIK1990_RS00790 or WP_000890958.1

35. CDP-Diacylglycerol pyrophostatase (n-C12:0), EC 3.6.1.26
   CDP-1,2-didodecanoylglycerol + H2O → CMP + 2 H+ + 1,2-didodecanoyl-sn-glycerol 3-phosphate  (cytosol)
   Genes: ECFRIK1990_RS25630 or WP_000708998.1

36. Phosphatidylglycerol synthase (n-C12:0), EC 2.7.8.5
   CDP-1,2-didodecanoylglycerol + Glycerol 3-phosphate → CMP + H+ + Phosphatidylglycerophosphate (didodecanoyl, n-C12:0)  (cytosol)
   Genes: ECFRIK1990_RS13630 or ECFRIK1990_RS10415 or WP_001160187.1

37. phosphatidylglycerol phosphate phosphatase (n-C14:0), EC 3.1.3.27
   H2O + Phosphatidylglycerophosphate (didodecanoyl, n-C12:0) → Phosphatidylglycerol (didodecanoyl, n-C12:0) + phosphate  (cytosol)
   Genes: (ECFRIK1990_RS02450 or WP_000154043.1) or (WP_001256538.1 or ECFRIK1990_RS09845)

38. Phosphatidylserine syntase (n-C12:0), EC 2.7.8.8
   CDP-1,2-didodecanoylglycerol + L-serine → CMP + H+ + phosphatidylserine (didodecanoyl, n-C12:0)  (cytosol)
   Genes: ECFRIK1990_RS18255

39. Phosphatidylserine decarboxylase (n-C12:0), EC 4.1.1.65
   H+ + phosphatidylserine (didodecanoyl, n-C12:0) → CO2 + phosphatidylethanolamine (didodecanoyl, n-C12:0)  (cytosol)
   Genes: ECFRIK1990_RS27040

40. Lysophospholipase L1 (2-acylglycerophosphotidate, n-C12:0), EC 3.1.1.5
   1-acyl-sn-glycerol 3-phosphate(2-) + H2O → laurate + Glycerol 3-phosphate + H+  (cytosol)
   Genes: WP_000487652.1 or ECFRIK1990_RS25140

41. glycerol-3-phosphate acyltransferase (C14:0), EC 2.3.1.15
   Glycerol 3-phosphate + Myristoyl-ACP (n-C14:0ACP) → 1-tetradecanoyl-sn-glycerol 3-phosphate + acyl carrier protein  (cytosol)
   Genes: (WP_001272796.1 or ECFRIK1990_RS26325) or (ECFRIK1990_RS20810 and ECFRIK1990_RS07580)

42. 1-tetradecanoyl-sn-glycerol 3-phosphate O-acyltransferase (n-C14:0), EC 2.3.1.51
   1-tetradecanoyl-sn-glycerol 3-phosphate + Myristoyl-ACP (n-C14:0ACP) → acyl carrier protein + 1,2-ditetradecanoyl-sn-glycerol 3-phosphate  (cytosol)
   Genes: ECFRIK1990_RS20600 or WP_001412666.1 or WP_000965712.1

43. Lysophospholipase L1 (2-acylglycerophosphotidate, n-C14:0), EC 3.1.1.5
   1-tetradecanoyl-sn-glycerol 3-phosphate + H2O → Glycerol 3-phosphate + H+ + tetradecanoate (n-C14:0)  (cytosol)
   Genes: WP_000487652.1 or ECFRIK1990_RS25140

44. glycerol-3-phosphate acyltransferase (C14:1), EC 2.3.1.15
   Glycerol 3-phosphate + cis-tetradec-7-enoyl-[acyl-carrier protein] (n-C14:1) → 1-tetradec-7-enoyl-sn-glycerol 3-phosphate + acyl carrier protein  (cytosol)
   Genes: (ECFRIK1990_RS26325 or WP_001272796.1) or (ECFRIK1990_RS20810 and ECFRIK1990_RS07580)

45. 1-tetradec-7-enoyl-sn-glycerol 3-phosphate O-acyltransferase (n-C14:1), EC 2.3.1.51
   1-tetradec-7-enoyl-sn-glycerol 3-phosphate + cis-tetradec-7-enoyl-[acyl-carrier protein] (n-C14:1) → acyl carrier protein + 1,2-ditetradec-7-enoyl-sn-glycerol 3-phosphate  (cytosol)
   Genes: WP_000965712.1 or WP_001412666.1 or ECFRIK1990_RS20600

46. CDP-diacylglycerol synthetase (n-C14:1), EC 2.7.7.41
   CTP + H+ + 1,2-ditetradec-7-enoyl-sn-glycerol 3-phosphate → CDP-1,2-ditetradec-7-enoylglycerol + Diphosphate  (cytosol)
   Genes: WP_000890958.1 or WP_000922446.1 or ECFRIK1990_RS00790 or ECFRIK1990_RS10420

47. CDP-Diacylglycerol pyrophostatase (n-C14:1), EC 3.6.1.26
   CDP-1,2-ditetradec-7-enoylglycerol + H2O → CMP + 2 H+ + 1,2-ditetradec-7-enoyl-sn-glycerol 3-phosphate  (cytosol)
   Genes: ECFRIK1990_RS25630 or WP_000708998.1

48. Phosphatidylglycerol synthase (n-C14:1), EC 2.7.8.5
   CDP-1,2-ditetradec-7-enoylglycerol + Glycerol 3-phosphate → CMP + H+ + Phosphatidylglycerophosphate (ditetradec-7-enoyl, n-C14:1)  (cytosol)
   Genes: ECFRIK1990_RS13630 or ECFRIK1990_RS10415 or WP_001160187.1

49. phosphatidylglycerol phosphate phosphatase (n-C14:1), EC 3.1.3.27
   H2O + Phosphatidylglycerophosphate (ditetradec-7-enoyl, n-C14:1) → Phosphatidylglycerol (ditetradec-7-enoyl, n-C14:1) + phosphate  (cytosol)
   Genes: (ECFRIK1990_RS02450 or WP_000154043.1) or (WP_001256538.1 or ECFRIK1990_RS09845)

50. Phosphatidylserine syntase (n-C14:1), EC 2.7.8.8
   CDP-1,2-ditetradec-7-enoylglycerol + L-serine → CMP + H+ + phosphatidylserine (ditetradec-7-enoyl, n-C14:1)  (cytosol)
   Genes: ECFRIK1990_RS18255

51. Phosphatidylserine decarboxylase (n-C14:1), EC 4.1.1.65
   H+ + phosphatidylserine (ditetradec-7-enoyl, n-C14:1) → CO2 + phosphatidylethanolamine (ditetradec-7-enoyl, n-C14:1)  (cytosol)
   Genes: ECFRIK1990_RS27040

52. Lysophospholipase L1 (2-acylglycerophosphotidate, n-C14:1), EC 3.1.1.5
   1-tetradec-7-enoyl-sn-glycerol 3-phosphate + H2O → Glycerol 3-phosphate + H+ + tetradecenoate (n-C14:1)  (cytosol)
   Genes: ECFRIK1990_RS25140 or WP_000487652.1

53. glycerol-3-phosphate acyltransferase (C16:0), EC 2.3.1.15
   Glycerol 3-phosphate + Palmitoyl-ACP (n-C16:0ACP) → 1-hexadecanoyl-sn-glycerol 3-phosphate + acyl carrier protein  (cytosol)
   Genes: (WP_001272796.1 or ECFRIK1990_RS26325) or (ECFRIK1990_RS07580 and ECFRIK1990_RS20810)

54. palmitoyl-1-acylglycerol-3-phosphate O-acyltransferase, EC 2.3.1.51
   1-hexadecanoyl-sn-glycerol 3-phosphate + Palmitoyl-CoA (n-C16:0CoA) → CoA + 1,2-dihexadecanoyl-sn-glycerol 3-phosphate  (cytosol)
   Genes: ECFRIK1990_RS20600 or WP_000965712.1 or WP_001412666.1

55. CDP-diacylglycerol synthetase (n-C16:0), EC 2.7.7.41
   CTP + H+ + 1,2-dihexadecanoyl-sn-glycerol 3-phosphate → CDP-1,2-dihexadecanoylglycerol + Diphosphate  (cytosol)
   Genes: WP_000922446.1 or ECFRIK1990_RS10420 or ECFRIK1990_RS00790 or WP_000890958.1

56. CDP-Diacylglycerol pyrophostatase (n-C16:0), EC 3.6.1.26
   CDP-1,2-dihexadecanoylglycerol + H2O → CMP + 2 H+ + 1,2-dihexadecanoyl-sn-glycerol 3-phosphate  (cytosol)
   Genes: WP_000708998.1 or ECFRIK1990_RS25630

57. Phosphatidylglycerol synthase (n-C16:0), EC 2.7.8.5
   CDP-1,2-dihexadecanoylglycerol + Glycerol 3-phosphate → CMP + H+ + Phosphatidylglycerophosphate (dihexadecanoyl, n-C16:0)  (cytosol)
   Genes: WP_001160187.1 or ECFRIK1990_RS10415 or ECFRIK1990_RS13630

58. phosphatidylglycerol phosphate phosphatase (n-C16:0), EC 3.1.3.27
   H2O + Phosphatidylglycerophosphate (dihexadecanoyl, n-C16:0) → Phosphatidylglycerol (dihexadecanoyl, n-C16:0) + phosphate  (cytosol)
   Genes: (ECFRIK1990_RS02450 or WP_000154043.1) or (WP_001256538.1 or ECFRIK1990_RS09845)

59. Phosphatidylserine syntase (n-C16:0), EC 2.7.8.8
   CDP-1,2-dihexadecanoylglycerol + L-serine → CMP + H+ + phosphatidylserine (dihexadecanoyl, n-C16:0)  (cytosol)
   Genes: ECFRIK1990_RS18255

60. Phosphatidylserine decarboxylase (n-C16:0), EC 4.1.1.65
   H+ + phosphatidylserine (dihexadecanoyl, n-C16:0) → CO2 + phosphatidylethanolamine (dihexadecanoyl, n-C16:0)  (cytosol)
   Genes: ECFRIK1990_RS27040

61. 1-hexadecanoyl-sn-glycerol 3-phosphate O-acyltransferase (n-C16:0), EC 2.3.1.51
   1-hexadecanoyl-sn-glycerol 3-phosphate + Palmitoyl-ACP (n-C16:0ACP) → acyl carrier protein + 1,2-dihexadecanoyl-sn-glycerol 3-phosphate  (cytosol)
   Genes: WP_001412666.1 or WP_000965712.1 or ECFRIK1990_RS20600

62. Lysophospholipase L1 (2-acylglycerophosphotidate, n-C16:0), EC 3.1.1.5
   1-hexadecanoyl-sn-glycerol 3-phosphate + H2O → Glycerol 3-phosphate + H+ + Hexadecanoate (n-C16:0)  (cytosol)
   Genes: WP_000487652.1 or ECFRIK1990_RS25140

63. glycerol-3-phosphate acyltransferase (C16:1), EC 2.3.1.15
   Glycerol 3-phosphate + cis-hexadec-9-enoyl-[acyl-carrier protein] (n-C16:1) → 1-hexadec-9-enoyl-sn-glycerol 3-phosphate + acyl carrier protein  (cytosol)
   Genes: (WP_001272796.1 or ECFRIK1990_RS26325) or (ECFRIK1990_RS20810 and ECFRIK1990_RS07580)

64. 1-hexadec-7-enoyl-sn-glycerol 3-phosphate O-acyltransferase (n-C16:1), EC 2.3.1.51
   1-hexadec-9-enoyl-sn-glycerol 3-phosphate + cis-hexadec-9-enoyl-[acyl-carrier protein] (n-C16:1) → acyl carrier protein + 1,2-dihexadec-9-enoyl-sn-glycerol 3-phosphate  (cytosol)
   Genes: WP_001412666.1 or WP_000965712.1 or ECFRIK1990_RS20600

65. CDP-diacylglycerol synthetase (n-C16:1), EC 2.7.7.41
   CTP + H+ + 1,2-dihexadec-9-enoyl-sn-glycerol 3-phosphate → CDP-1,2-dihexadec-9-enoylglycerol + Diphosphate  (cytosol)
   Genes: WP_000922446.1 or ECFRIK1990_RS10420 or ECFRIK1990_RS00790 or WP_000890958.1

66. CDP-Diacylglycerol pyrophostatase (n-C16:1), EC 3.6.1.26
   CDP-1,2-dihexadec-9-enoylglycerol + H2O → CMP + 2 H+ + 1,2-dihexadec-9-enoyl-sn-glycerol 3-phosphate  (cytosol)
   Genes: WP_000708998.1 or ECFRIK1990_RS25630

67. Phosphatidylglycerol synthase (n-C16:1), EC 2.7.8.5
   CDP-1,2-dihexadec-9-enoylglycerol + Glycerol 3-phosphate → CMP + H+ + Phosphatidylglycerophosphate (dihexadec-9-enoyl, n-C16:1)  (cytosol)
   Genes: ECFRIK1990_RS13630 or ECFRIK1990_RS10415 or WP_001160187.1

68. phosphatidylglycerol phosphate phosphatase (n-C16:1), EC 3.1.3.27
   H2O + Phosphatidylglycerophosphate (dihexadec-9-enoyl, n-C16:1) → Phosphatidylglycerol (dihexadec-9-enoyl, n-C16:1) + phosphate  (cytosol)
   Genes: (WP_000154043.1 or ECFRIK1990_RS02450) or (ECFRIK1990_RS09845 or WP_001256538.1)

69. Phosphatidylserine syntase (n-C16:1), EC 2.7.8.8
   CDP-1,2-dihexadec-9-enoylglycerol + L-serine → CMP + H+ + phosphatidylserine (dihexadec-9-enoyl, n-C16:1)  (cytosol)
   Genes: ECFRIK1990_RS18255

70. Phosphatidylserine decarboxylase (n-C16:1), EC 4.1.1.65
   H+ + phosphatidylserine (dihexadec-9-enoyl, n-C16:1) → CO2 + phosphatidylethanolamine (dihexadec-9enoyl, n-C16:1)  (cytosol)
   Genes: ECFRIK1990_RS27040

71. Lysophospholipase L1 (2-acylglycerophosphotidate, n-C16:1), EC 3.1.1.5
   1-hexadec-9-enoyl-sn-glycerol 3-phosphate + H2O → Glycerol 3-phosphate + H+ + Hexadecenoate (n-C16:1)  (cytosol)
   Genes: WP_000487652.1 or ECFRIK1990_RS25140

72. glycerol-3-phosphate acyltransferase (C18:0), EC 2.3.1.15
   Glycerol 3-phosphate + Octadecanoyl-ACP (n-C18:0ACP) → 1-octadecanoyl-sn-glycerol 3-phosphate + acyl carrier protein  (cytosol)
   Genes: (WP_001272796.1 or ECFRIK1990_RS26325) or (ECFRIK1990_RS20810 and ECFRIK1990_RS07580)

73. stearoyl-1-acylglycerol-3-phosphate O-acyltransferase, EC 2.3.1.51
   1-octadecanoyl-sn-glycerol 3-phosphate + Stearoyl-CoA (n-C18:0CoA) → CoA + 1,2-dioctadecanoyl-sn-glycerol 3-phosphate  (cytosol)
   Genes: WP_001412666.1 or WP_000965712.1 or ECFRIK1990_RS20600

74. CDP-diacylglycerol synthetase (n-C18:0), EC 2.7.7.41
   CTP + H+ + 1,2-dioctadecanoyl-sn-glycerol 3-phosphate → CDP-1,2-dioctadecanoylglycerol + Diphosphate  (cytosol)
   Genes: WP_000922446.1 or ECFRIK1990_RS00790 or ECFRIK1990_RS10420 or WP_000890958.1

75. CDP-Diacylglycerol pyrophostatase (n-C18:0), EC 3.6.1.26
   CDP-1,2-dioctadecanoylglycerol + H2O → CMP + 2 H+ + 1,2-dioctadecanoyl-sn-glycerol 3-phosphate  (cytosol)
   Genes: WP_000708998.1 or ECFRIK1990_RS25630

76. Phosphatidylglycerol synthase (n-C18:0), EC 2.7.8.5
   CDP-1,2-dioctadecanoylglycerol + Glycerol 3-phosphate → CMP + H+ + Phosphatidylglycerophosphate (dioctadecanoyl, n-C18:0)  (cytosol)
   Genes: ECFRIK1990_RS13630 or ECFRIK1990_RS10415 or WP_001160187.1

77. phosphatidylglycerol phosphate phosphatase (n-C18:0), EC 3.1.3.27
   H2O + Phosphatidylglycerophosphate (dioctadecanoyl, n-C18:0) → Phosphatidylglycerol (dioctadecanoyl, n-C18:0) + phosphate  (cytosol)
   Genes: (WP_000154043.1 or ECFRIK1990_RS02450) or (ECFRIK1990_RS09845 or WP_001256538.1)

78. Phosphatidylserine syntase (n-C18:0), EC 2.7.8.8
   CDP-1,2-dioctadecanoylglycerol + L-serine → CMP + H+ + phosphatidylserine (dioctadecanoyl, n-C18:0)  (cytosol)
   Genes: ECFRIK1990_RS18255

79. Phosphatidylserine decarboxylase (n-C18:0), EC 4.1.1.65
   H+ + phosphatidylserine (dioctadecanoyl, n-C18:0) → CO2 + phosphatidylethanolamine (dioctadecanoyl, n-C18:0)  (cytosol)
   Genes: ECFRIK1990_RS27040

80. 1-octadecanoyl-sn-glycerol 3-phosphate O-acyltransferase (n-C18:0), EC 2.3.1.51
   1-octadecanoyl-sn-glycerol 3-phosphate + Octadecanoyl-ACP (n-C18:0ACP) → acyl carrier protein + 1,2-dioctadecanoyl-sn-glycerol 3-phosphate  (cytosol)
   Genes: ECFRIK1990_RS20600 or WP_001412666.1 or WP_000965712.1

81. Lysophospholipase L1 (2-acylglycerophosphotidate, n-C18:0), EC 3.1.1.5
   1-octadecanoyl-sn-glycerol 3-phosphate + H2O → Glycerol 3-phosphate + H+ + octadecanoate (n-C18:0)  (cytosol)
   Genes: ECFRIK1990_RS25140 or WP_000487652.1

82. glycerol-3-phosphate acyltransferase (C18:1), EC 2.3.1.15
   Glycerol 3-phosphate + cis-octadec-11-enoyl-[acyl-carrier protein] (n-C18:1) → 1-octadec-11-enoyl-sn-glycerol 3-phosphate + acyl carrier protein  (cytosol)
   Genes: (ECFRIK1990_RS26325 or WP_001272796.1) or (ECFRIK1990_RS20810 and ECFRIK1990_RS07580)

83. 1-octadec-7-enoyl-sn-glycerol 3-phosphate O-acyltransferase (n-C18:1), EC 2.3.1.51
   1-octadec-11-enoyl-sn-glycerol 3-phosphate + cis-octadec-11-enoyl-[acyl-carrier protein] (n-C18:1) → acyl carrier protein + 1,2-dioctadec-11-enoyl-sn-glycerol 3-phosphate  (cytosol)
   Genes: ECFRIK1990_RS20600 or WP_000965712.1 or WP_001412666.1

84. CDP-diacylglycerol synthetase (n-C18:1), EC 2.7.7.41
   CTP + H+ + 1,2-dioctadec-11-enoyl-sn-glycerol 3-phosphate → CDP-1,2-dioctadec-11-enoylglycerol + Diphosphate  (cytosol)
   Genes: WP_000890958.1 or ECFRIK1990_RS10420 or ECFRIK1990_RS00790 or WP_000922446.1

85. CDP-Diacylglycerol pyrophostatase (n-C18:1), EC 3.6.1.26
   CDP-1,2-dioctadec-11-enoylglycerol + H2O → CMP + 2 H+ + 1,2-dioctadec-11-enoyl-sn-glycerol 3-phosphate  (cytosol)
   Genes: ECFRIK1990_RS25630 or WP_000708998.1

86. Phosphatidylglycerol synthase (n-C18:1), EC 2.7.8.5
   CDP-1,2-dioctadec-11-enoylglycerol + Glycerol 3-phosphate → CMP + H+ + Phosphatidylglycerophosphate (dioctadec-11-enoyl, n-C18:1)  (cytosol)
   Genes: WP_001160187.1 or ECFRIK1990_RS13630 or ECFRIK1990_RS10415

87. phosphatidylglycerol phosphate phosphatase (n-C18:1), EC 3.1.3.27
   H2O + Phosphatidylglycerophosphate (dioctadec-11-enoyl, n-C18:1) → Phosphatidylglycerol (dioctadec-11-enoyl, n-C18:1) + phosphate  (cytosol)
   Genes: (ECFRIK1990_RS02450 or WP_000154043.1) or (ECFRIK1990_RS09845 or WP_001256538.1)

88. Phosphatidylserine syntase (n-C18:1), EC 2.7.8.8
   CDP-1,2-dioctadec-11-enoylglycerol + L-serine → CMP + H+ + phosphatidylserine (dioctadec-11-enoyl, n-C18:1)  (cytosol)
   Genes: ECFRIK1990_RS18255

89. Phosphatidylserine decarboxylase (n-C18:1), EC 4.1.1.65
   H+ + phosphatidylserine (dioctadec-11-enoyl, n-C18:1) → CO2 + phosphatidylethanolamine (dioctadec-11-enoyl, n-C18:1)  (cytosol)
   Genes: ECFRIK1990_RS27040

90. Lysophospholipase L1 (2-acylglycerophosphotidate, n-C18:1), EC 3.1.1.5
   1-octadec-11-enoyl-sn-glycerol 3-phosphate + H2O → Glycerol 3-phosphate + H+ + octadecenoate (n-C18:1)  (cytosol)
   Genes: ECFRIK1990_RS25140 or WP_000487652.1

91. anteisopentadecanoyl-glycerol-3-phosphate O-acyltransferase, EC 2.3.1.15
   fa4coa,Anteiso-C15:0 CoA Anteisopentadecanoyl-CoA + Glycerol 3-phosphate + H+ → 1-anteisopentadecanoyl-sn-glycerol 3-phosphate (12-methyl-tetradecanoyl, anteiso-C15) + CoA  (cytosol)
   Genes: (ECFRIK1990_RS26325 or WP_001272796.1) or (ECFRIK1990_RS20810 and ECFRIK1990_RS07580)

92. anteisopentadecanoyl-1-acylglycerol-3-phosphate O-acyltransferase, EC 2.3.1.51
   1-anteisopentadecanoyl-sn-glycerol 3-phosphate (12-methyl-tetradecanoyl, anteiso-C15) + fa4coa,Anteiso-C15:0 CoA Anteisopentadecanoyl-CoA → CoA + H+ + 1,2-dianteisopentadecanoyl-sn-glycerol 3-phosphate (12-methyl-tetradecanoyl, anteiso-C15)  (cytosol)
   Genes: WP_001412666.1 or WP_000965712.1 or ECFRIK1990_RS20600

93. anteisopentadecanoyl-phosphatidate cytidylyltransferase, EC 2.7.7.41
   CTP + H+ + 1,2-dianteisopentadecanoyl-sn-glycerol 3-phosphate (12-methyl-tetradecanoyl, anteiso-C15) → CDP-1,2-dianteisopentadecanoylglycerol (12-methyl-tetradecanoyl, anteiso-C15) + Diphosphate  (cytosol)
   Genes: WP_000922446.1 or ECFRIK1990_RS10420 or ECFRIK1990_RS00790 or WP_000890958.1

94. anteisopentadecanoyl-CDPdiacylglycerolsn-glycerol-3-phosphate 3-phosphatidyltransferase, EC 2.7.8.5
   CDP-1,2-dianteisopentadecanoylglycerol (12-methyl-tetradecanoyl, anteiso-C15) + Glycerol 3-phosphate → CMP + H+ + Phosphatidylglycerophosphate (12-methyl-tetradecanoyl, anteiso-C15)  (cytosol)
   Genes: WP_001160187.1 or ECFRIK1990_RS10415 or ECFRIK1990_RS13630

95. anteisopentadecanoyl-Phosphatidylglycerophosphate phosphohydrolase, EC 3.1.3.27
   H2O + Phosphatidylglycerophosphate (12-methyl-tetradecanoyl, anteiso-C15) → Phosphatidylglycerol (12-methyl-tetradecanoyl, anteiso-C15) + phosphate  (cytosol)
   Genes: (ECFRIK1990_RS02450 or WP_000154043.1) or (WP_001256538.1 or ECFRIK1990_RS09845)

96. anteisopentadecanoyl-CDPdiacylglycerol-serine O-phosphatidyltransferase, EC 2.7.8.8
   CDP-1,2-dianteisopentadecanoylglycerol (12-methyl-tetradecanoyl, anteiso-C15) + L-serine → CMP + H+ + Phosphatidylserine (12-methyl-tetradecanoyl, anteiso-C15)  (cytosol)
   Genes: ECFRIK1990_RS18255

97. anteisopentadecanoyl-phosphatidylserine decarboxylase, EC 4.1.1.65
   H+ + Phosphatidylserine (12-methyl-tetradecanoyl, anteiso-C15) → CO2 + Phosphatidylethanolamine (12-methyl-tetradecanoyl, anteiso-C15)  (cytosol)
   Genes: ECFRIK1990_RS27040

98. anteisoheptadecanoyl-glycerol-3-phosphate O-acyltransferase, EC 2.3.1.15
   fa12coa,Anteiso-C17:0 CoA Anteisoheptadecanoyl-CoA + Glycerol 3-phosphate → 1-anteisoheptadecanoyl-sn-glycerol 3-phosphate (14-methyl-hexadecanoyl, anteiso-C17) + CoA  (cytosol)
   Genes: (ECFRIK1990_RS26325 or WP_001272796.1) or (ECFRIK1990_RS07580 and ECFRIK1990_RS20810)

99. anteisoheptadecanoyl-1-acylglycerol-3-phosphate O-acyltransferase, EC 2.3.1.51
   1-anteisoheptadecanoyl-sn-glycerol 3-phosphate (14-methyl-hexadecanoyl, anteiso-C17) + fa12coa,Anteiso-C17:0 CoA Anteisoheptadecanoyl-CoA → CoA + 1,2-dianteisoheptadecanoyl-sn-glycerol 3-phosphate (14-methyl-hexadecanoyl, anteiso-C17)  (cytosol)
   Genes: ECFRIK1990_RS20600 or WP_001412666.1 or WP_000965712.1

100. anteisoheptadecanoyl-phosphatidate cytidylyltransferase, EC 2.7.7.41
   CTP + H+ + 1,2-dianteisoheptadecanoyl-sn-glycerol 3-phosphate (14-methyl-hexadecanoyl, anteiso-C17) → CDP-1,2-dianteisoheptadecanoylglycerol (14-methyl-hexadecanoyl, anteiso-C17) + Diphosphate  (cytosol)
   Genes: WP_000922446.1 or ECFRIK1990_RS00790 or ECFRIK1990_RS10420 or WP_000890958.1

101. anteisoheptadecanoyl-CDPdiacylglycerolsn-glycerol-3-phosphate 3-phosphatidyltransferase, EC 2.7.8.5
   CDP-1,2-dianteisoheptadecanoylglycerol (14-methyl-hexadecanoyl, anteiso-C17) + Glycerol 3-phosphate → CMP + H+ + Phosphatidylglycerophosphate (14-methyl-hexadecanoyl, anteiso-C17)  (cytosol)
   Genes: ECFRIK1990_RS10415 or ECFRIK1990_RS13630 or WP_001160187.1

102. anteisoheptadecanoyl-Phosphatidylglycerophosphate phosphohydrolase, EC 3.1.3.27
   H2O + Phosphatidylglycerophosphate (14-methyl-hexadecanoyl, anteiso-C17) → Phosphatidylglycerol (14-methyl-hexadecanoyl, anteiso-C17) + phosphate  (cytosol)
   Genes: (WP_000154043.1 or ECFRIK1990_RS02450) or (WP_001256538.1 or ECFRIK1990_RS09845)

103. anteisoheptadecanoyl-CDPdiacylglycerol-serine O-phosphatidyltransferase, EC 2.7.8.8
   CDP-1,2-dianteisoheptadecanoylglycerol (14-methyl-hexadecanoyl, anteiso-C17) + L-serine → CMP + H+ + Phosphatidylserine (14-methyl-hexadecanoyl, anteiso-C17)  (cytosol)
   Genes: ECFRIK1990_RS18255

104. anteisoheptadecanoyl-phosphatidylserine decarboxylase, EC 4.1.1.65
   H+ + Phosphatidylserine (14-methyl-hexadecanoyl, anteiso-C17) → CO2 + Phosphatidylethanolamine (14-methyl-hexadecanoyl, anteiso-C17)  (cytosol)
   Genes: ECFRIK1990_RS27040